The Consensus Genome-Scale Metabolic Model of Yeast (SysBioChalmers/overflow), a genome-scale metabolic model of Saccharomyces cerevisiae S288C: subsystems with one or two reactions

- 4.19791 prot_P32573 [cytoplasm] + H+ [peroxisome] + NADPH [peroxisome] + trans-2,trans-4-dodecadienoyl-CoA [peroxisome] => NADP(+) [peroxisome] + trans-dodec-3-enoyl-CoA [peroxisome]. 2,4-dienoyl-CoA reductase (trans-2,trans-4-dodecadienoyl-CoA) (EC 1.3.1.34), encoded by SPS19. PMID 12697341.
- 4.19791 prot_P32573 [cytoplasm] + H+ [peroxisome] + NADPH [peroxisome] + trans-2,trans-4-tetradecadienoyl-CoA [peroxisome] => NADP(+) [peroxisome] + trans-tetradec-3-enoyl-CoA [peroxisome]. 2,4-dienoyl-CoA reductase (trans-2,trans-4-tetradecadienoyl-CoA) (EC 1.3.1.34), encoded by SPS19. PMID 12697341.
Subsystem: Ascospore biosynthesis

- 7.15944e-05 prot_P00447 [cytoplasm] + 2 H+ [mitochondrion] + 2 superoxide [mitochondrion] => hydrogen peroxide [mitochondrion] + oxygen [mitochondrion]. superoxide:superoxide oxidoreductase (EC 1.15.1.1), encoded by SOD2. added after new annotation (PR #142) | rxnDirection curated (PR #227)
- 8.80833e-05 prot_P00445 + 2 H+ + 2 superoxide => hydrogen peroxide + oxygen in the cytoplasm. superoxide:superoxide oxidoreductase (EC 1.15.1.1), encoded by SOD1. added after new annotation (PR #142) | rxnDirection curated (PR #227)
Subsystem: Superoxide metabolism

- 0.277237 prot_P32579 + ATP + bicarbonate + L-threonine => diphosphate + H2O + L-Threonylcarbamoyladenylate in the cytoplasm. ATP:L-threonyl,bicarbonate adenylyltransferase (EC 2.7.7.87), encoded by SUA5. added after new annotation (PR #142)
Subsystem: Threonylcarbamoyladenosine metabolism

- 0.426373 prot_Q12524 [cytoplasm] + H2O [peroxisome] + 8-oxo-dGTP [peroxisome] => diphosphate [peroxisome] + H+ [peroxisome] + 8-oxo-dGMP [peroxisome]. 8-oxo-dGTP diphosphohydrolase (EC 3.6.1.55), encoded by PCD1. added after new annotation (PR #142) | model.S(608,3642) curated (PR #222) | rxnDirection curated (PR #227)
Subsystem: DNA repair

- 0.0694201 prot_Q04458 + H2O + NAD + 2-trans,6-trans-Farnesal => 2 H+ + NADH + Farnesoic acid in the cytoplasm. farnesal:NAD+ oxidoreductase (EC 1.2.1.3), encoded by HFD1. added after new annotation (PR #142) | model.S(601,3668) curated (PR #222)
- 0.0694201 prot_Q04458 + 2 H+ + NADH + Farnesoic acid => H2O + NAD + 2-trans,6-trans-Farnesal in the cytoplasm. farnesal:NAD+ oxidoreductase (reversible) (EC 1.2.1.3), encoded by HFD1. added after new annotation (PR #142) | model.S(601,3668) curated (PR #222)
Subsystem: Insect hormone biosynthesis

- 1.1329 prot_standard + H2O + cysteamine S-phosphate => phosphate + cysteamine in the cytoplasm. alkaline phosphatase (EC 3.1.3.-), no gene assigned. added after the Biolog update (PR #149); rhea:37251;cysteamine S-phosphate_P Source
- 1.1329 prot_standard + oxygen + cysteamine => H+ + hypotaurine in the cytoplasm. Cysteamine:oxygen oxidoreductase (EC 1.13.11.19), no gene assigned. added after the Biolog update (PR #149); rhea:14409;cysteamine S-phosphate_P Source
Subsystem: Taurine and hypotaurine metabolism

- 1.56308 prot_P40445 [cytoplasm] + hydrogen sulfide [cytoplasm] => hydrogen sulfide [extracellular]. hydrogen sulfide transport, encoded by SOA1. Sulfur volatiles curation (PR #296)
- 117.579 prot_P40445 [cytoplasm] + taurocholic acid [extracellular] => taurocholic acid [cytoplasm]. taurocholate transport, encoded by SOA1. Sulfur volatiles curation (PR #296)
Subsystem: Transport[c, e]

- heme a [cytoplasm] => heme a [extracellular]. heme a transport, cytoplasm-extracellular, no gene assigned.
- heme a [extracellular] => heme a [cytoplasm]. heme a transport, cytoplasm-extracellular (reversible), no gene assigned.
Subsystem: Transport between c and e